AGORA2 Enterococcus faecalis 7330112 3: Tyrosine metabolism
Organism: Enterococcus faecalis 7330112 3
5 reactions and 5 genes.

reaction | equation | compartment | EC | gene rule | PMID
3HLYTCL: 3-Hydroxy-L-Tyrosine Carboxy-Lyase | L-dopa + proton -> Carbon dioxide + Dopamine | cytosol | 4.1.1.28 | 1151199.3.2238.peg | -
PPND: prephenate dehydrogenase | Nicotinamide adenine dinucleotide + Prephenate -> 3-(4-hydroxyphenyl)pyruvate + Carbon dioxide + Nicotinamide adenine dinucleotide - reduced | cytosol | 1.3.1.12 | 1151199.3.1384_15.peg | -
TYRTA: Tyrosine Transaminase | 2-Oxoglutarate + L-tyrosine <-> 3-(4-hydroxyphenyl)pyruvate + L-glutamate | cytosol | 2.6.1.1, 2.6.1.5, 2.6.1.57, 2.6.1.9 | 1151199.3.1997_21.peg or 1151199.3.738_21.peg | -
PPND2: PrephenateNADP+ oxidoreductase(decarboxylating) | Nicotinamide adenine dinucleotide phosphate + Prephenate -> 3-(4-hydroxyphenyl)pyruvate + Carbon dioxide + Nicotinamide adenine dinucleotide phosphate - reduced | cytosol | 1.3.1.13 | Q9S_RS10630 | -
TYRCBOX: L-Tyrosine Carboxy-Lyase | proton + L-tyrosine -> Carbon dioxide + Tyramine | cytosol | 4.1.1.25, 4.1.1.28 | 1151199.3.2238.peg | -

Genes: 1151199.3.2238.peg, 1151199.3.1384_15.peg, Q9S_RS10630, 1151199.3.1997_21.peg, 1151199.3.738_21.peg